# Cardiolipin Biosynthesis CL(i-15:0/i-18:0/21:0/24:0) (SMP0465457)

Organism: Homo sapiens
Category: Metabolite Pathway / Metabolic

## Description
Cardiolipin (CL) is an important component of the inner mitochondrial membrane where it constitutes about 20% of the total lipid composition. It is essential for the optimal function of numerous enzymes that are involved in mitochondrial energy metabolism (Wikipedia). Cardiolipin biosynthesis occurs mainly in the mitochondria, but there also exists an alternative synthesis route for CDP-diacylglycerol that takes place in the endoplasmic reticulum. This second route may supplement this pathway. All membrane-localized enzymes are coloured dark green in the image. First, dihydroxyacetone phosphate (or glycerone phosphate) from glycolysis is used by the cytosolic enzyme glycerol-3-phosphate dehydrogenase [NAD(+)] to synthesize sn-glycerol 3-phosphate. Second, the mitochondrial outer membrane enzyme glycerol-3-phosphate acyltransferase esterifies an acyl-group to the sn-1 position of sn-glycerol 3-phosphate to form 1-acyl-sn-glycerol 3-phosphate (lysophosphatidic acid or LPA). Third, the enzyme 1-acyl-sn-glycerol-3-phosphate acyltransferase converts LPA into phosphatidic acid (PA or 1,2-diacyl-sn-glycerol 3-phosphate) by esterifying an acyl-group to the sn-2 position of the glycerol backbone. PA is then transferred to the inner mitochondrial membrane to continue cardiolipin synthesis. Fourth, magnesium-dependent phosphatidate cytidylyltransferase catalyzes the conversion of PA into CDP-diacylglycerol. Fifth, CDP-diacylglycerol--glycerol-3-phosphate 3-phosphatidyltransferase synthesizes phosphatidylglycerophosphate (PGP). Sixth, phosphatidylglycerophosphatase and protein-tyrosine phosphatase dephosphorylates PGP to form phosphatidylglycerol (PG). Last, cardiolipin synthase catalyzes the synthesis of cardiolipin by transferring a phosphatidyl group from a second CDP-diacylglycerol to PG. It requires a divalent metal cation cofactor.

## References
PMID 16678169, PMID 21173190, PMID 22409430, PMID 18238778, PMID 16460752, PMID 24549054, PMID 7772607, PMID 14702039, PMID 17974005